Methylglyoxal Metabolism in Holdemania massiliensis AP2
Subsystem of EMBL GEMs Holdemania massiliensis AP2, a genome-scale metabolic model of Holdemania massiliensis AP2. It holds 4 reactions and 3 genes.
The model file names no subsystems; reactions are grouped by the subsystem or pathway that their identifiers have in BiGG, VMH, KEGG or MetaCyc, so a group may be only a fragment of its pathway.

reaction | equation | compartment | EC | gene rule | PMID
Methylglyoxal synthase | Dihydroxyacetone phosphate → Methylglyoxal + Phosphate | cytosol | 4.2.3.3 | none (spontaneous) | -
Aldose reductase (methylglyoxal) | H+ + Methylglyoxal + NADPH → Acetol + NADP+ | cytosol | 1.1.1.- | WP_020225385.1 | -
Lactoylglutathione lyase | Reduced glutathione + Methylglyoxal → (R)-S-Lactoylglutathione | cytosol | 4.4.1.5 | ACGHUN_RS14845 [WP_020224542_1] | -
Hydroxyacylglutathione hydrolase | H2O + (R)-S-Lactoylglutathione → Reduced glutathione + H+ + D-Lactate | cytosol | 3.1.2.6 | ACGHUN_RS07915 [WP_020223240_1] | -